Lysine metabolism in Clostridium methylpentosum R2, DSM 5476
Subsystem of AGORA 1.03 Clostridium methylpentosum R2, DSM 5476, a genome-scale metabolic model of Clostridium methylpentosum R2, DSM 5476. It holds 8 reactions and 7 genes.

reaction | equation | compartment | EC | gene rule | PMID
L,L-diaminopimelate aminotransferase | LL-2,6-Diaminoheptanedioate + 2-Oxoglutarate <=> L-glutamate(1-) + Water + proton + 2,3,4,5-Tetrahydrodipicolinate | cytosol | - | 537013.3.peg.455 | -
6-Amino-2-oxohexanoate cyclation | 6-amino-2-oxohexanoic acid <=> 1-piperideine-2-carboxylate + Water | cytosol | - | - | -
diaminopimelate epimerase | LL-2,6-Diaminoheptanedioate <=> meso-2,6-Diaminoheptanedioate | cytosol | 5.1.1.7 | 537013.3.peg.456 | -
diaminopimelate decarboxylase | meso-2,6-Diaminoheptanedioate + proton => carbon dioxide + L-lysinium(1+) | cytosol | 4.1.1.20 | 537013.3.peg.2505 | -
lysine decarboxylase | proton + L-lysinium(1+) => 1,5-Diaminopentane + carbon dioxide | cytosol | 4.1.1.18 | 537013.3.peg.1506 | -
dihydrodipicolinate synthase | L-Aspartate 4-semialdehyde + pyruvate => 2,3-Dihydrodipicolinate + 2 Water + proton | cytosol | - | 537013.3.peg.1533 or 537013.3.peg.1635 | -
dihydrodipicolinate reductase (NADPH) | 2,3-Dihydrodipicolinate + proton + Nicotinamide adenine dinucleotide phosphate - reduced => Nicotinamide adenine dinucleotide phosphate + 2,3,4,5-Tetrahydrodipicolinate | cytosol | 1.3.1.26 | 537013.3.peg.1532 | -
L-2-Amino-6-oxopimelate conversion to 2,3,4,5-Tetrahydrodipicolinate (spontaneous) | L-2-Amino-6-oxopimelate => Water + proton + 2,3,4,5-Tetrahydrodipicolinate | cytosol | - | - | -